SRR22360815_bin.4 (ParkinsonLab/Chicken_microbiome): glucose and glucose-1-phosphate degradation
Organism: an organism or community that the file does not name
5 reactions and 1 gene.

1. alpha-D-Glucose 1-phosphate 1,6-phosphomutase, EC 5.4.2.2, 2.7.5.1
   Glucose-1-phosphate <-> D-glucose-6-phosphate  (cytosol)
   Genes: k141_33774_2379_3938

2. D-Ribose 1,5-phosphomutase, EC 5.4.2.2, 2.7.5.1
   Ribose 1-phosphate <-> ribose-5-phosphate  (cytosol)
   Genes: k141_33774_2379_3938

3. alpha-D-Hexose 1-phosphate 1,6-phosphomutase, EC 5.4.2.2, 2.7.5.1
   alpha-D-Hexose 1-phosphate <-> alpha-D-Hexose 6-phosphate  (cytosol)
   Genes: k141_33774_2379_3938

4. alpha-D-glucose 1,6-phosphomutase, EC 5.4.2.2, 2.7.5.1
   Glucose-1-phosphate <-> beta-D-Glucose 6-phosphate  (cytosol)
   Genes: k141_33774_2379_3938

5. D-Ribose 1,5-phosphomutase, EC 5.4.2.2, 2.7.5.1
   Ribose 1-phosphate <-> alpha-D-Ribose 5-phosphate  (cytosol)
   Genes: k141_33774_2379_3938